39482.0 (lanl/friendlyNets): biotin biosynthesis I
Organism: Faecalicatena contorta
10 reactions and 6 genes.
The model file names no subsystems; reactions are grouped by the subsystem or pathway that their identifiers have in BiGG, VMH, KEGG or MetaCyc, so a group may be only a fragment of its pathway.

- Dethiobiotin + 2 S-Adenosyl-L-methionine + L-Cysteine -> L-Alanine + 2 L-Methionine + BIOT + 2 5'-Deoxyadenosine in the cytosol. biotin synthase (EC 2.8.1.6), encoded by WP_055155405.1 or WP_242857652.1.
- S-Adenosyl-L-methionine + Malonyl-acyl-carrierprotein- -> S-Adenosyl-homocysteine + Malonyl-acp-methyl-ester in the cytosol. rxn41452_c0 (EC 2.1.1.197), no gene assigned.
- Malonyl-acp-methyl-ester + Malonyl-acyl-carrierprotein- <-> CO2 + ACP + 3-Ketoglutaryl-ACP-methyl-ester in the cytosol. 3-oxo-glutaryl-[acp] methyl ester synthase, encoded by WP_050641843.1.
- 3-Ketoglutaryl-ACP-methyl-ester + NADPH + H+ <-> 3-Hydroxyglutaryl-ACP-methyl-ester + NADP in the cytosol. 3-oxo-glutaryl-[acp] methyl ester reductase (EC 1.1.1.100), encoded by WP_055149870.1.
- 3-Hydroxyglutaryl-ACP-methyl-ester -> Enoylglutaryl-ACP-methyl-esters + H2O in the cytosol. RXN-11477 (EC 4.2.1.59), encoded by WP_050641841.1.
- NADPH + H+ + Enoylglutaryl-ACP-methyl-esters -> Glutaryl-ACP-methyl-esters + NADP in the cytosol. RXN-11478 (EC 1.3.1.10), no gene assigned.
- Malonyl-acyl-carrierprotein- + Glutaryl-ACP-methyl-esters -> CO2 + ACP + 3-Ketopimeloyl-ACP-methyl-esters in the cytosol. RXN-11479 (EC 2.3.1.41), no gene assigned.
- 3-Ketopimeloyl-ACP-methyl-esters + NADPH + H+ <-> NADP + 3-hydroxypimeloyl-ACP-methyl-esters in the cytosol. 3-oxo-pimeloyl-[acp] methyl ester reductase (EC 1.1.1.100), encoded by WP_055153117.1 or WP_055149870.1.
- 3-hydroxypimeloyl-ACP-methyl-esters -> Enoylpimeloyl-ACP-methyl-esters + H2O in the cytosol. RXN-11481 (EC 4.2.1.59), encoded by WP_050641841.1.
- NADPH + H+ + Enoylpimeloyl-ACP-methyl-esters -> NADP + O-[S-(6-methoxycarbonylhexanoyl)pantetheine-4'-phosphoryl]-L-serine(1-) residue in the cytosol. RXN-11482 (EC 1.3.1.10), no gene assigned.

Genes: WP_055149870.1, WP_050641841.1, WP_050641843.1, WP_055153117.1, WP_055155405.1, WP_242857652.1